One subsystem of EMBL GEMs Risungbinella massiliensis GD1, a genome-scale metabolic model of Risungbinella massiliensis GD1: 3 reactions and 3 genes.
The model file names no subsystems; reactions are grouped by the subsystem or pathway that their identifiers have in BiGG, VMH, KEGG or MetaCyc, so a group may be only a fragment of its pathway.

1. Glycolate oxidase, EC 1.1.3.15
   Glycolate + O2 => Glyoxylate + Hydrogen peroxide  (cytosol)
   Genes: WP_044641526.1

2. Serine-glyoxilate aminotransferase, EC 2.6.1.45
   Glyoxylate + L-Serine <=> Glycine + Hydroxypyruvate  (cytosol)
   Genes: WP_044640272.1

3. Glycine oxidase, EC 1.4.3.19, 1.4.3.3
   Glycine + H2O + O2 => Glyoxylate + Hydrogen peroxide + Ammonium  (cytosol)
   Genes: WP_044640733.1

Genes: WP_044641526.1, WP_044640733.1, WP_044640272.1

Subsystem: Glyoxylate and dicarboxylate metabolism